A KEGG organism pathway
Organism: Mus musculus (house mouse) (Eukaryotes > Animals > Mammals > Rodents)

Reactions:
* Sulfate => Adenylyl sulfate. ATP + Sulfate <=> Diphosphate + Adenylyl sulfate (R00529, EC 2.7.7.4). Catalysed by 3'-phosphoadenosine 5'-phosphosulfate synthase: Papss1 (23971), Papss2 (23972).
* Adenylyl sulfate => 3'-Phosphoadenylyl sulfate. ATP + Adenylyl sulfate <=> ADP + 3'-Phosphoadenylyl sulfate (R00509, EC 2.7.1.25). Catalysed by 3'-phosphoadenosine 5'-phosphosulfate synthase: Papss1, Papss2.

The pathway described above: Sulfur cycle - Mus musculus (house mouse)
KEGG pathway mmu01320
Class: Pathway map

Sulfur is one of the six most common chemical elements CHNOPS that constitute living organisms. This map shows a biogeochemical cycle of sulfur compounds and how different microorganisms are responsible for chemical transformations under different environments including atmospheric, hydrospheric and lithospheric environments. Details of chemical reactions and responsible enzymes are shown in map00920 for Sulfur metabolism. Here chemical transformations are represented by KEGG modules, including sulfur reduction from elemental sulfur to hydrogen sulfide by sulfur-reducing bacteria and archaea, sulfide oxidation from hydrogen sulfide to elemental sulfur by sulfur-oxidizing phototrophs, sulfur oxidataion from thiosulfate to sulfate by sulfur-oxidizing chemotrophs, dissimilatory sulfate reduction by sulfate-reducing bacteria and archaea, and assimilatory sulfate reduction by both prokaryotes and eukaryotes excluding animals.
